staphyloferrin A biosynthesis in an organism or community that the file does not name
Subsystem of DF (cumbof/muODE), a genome-scale metabolic model of an organism or community that the file does not name. It holds 5 reactions and 2 genes.

reaction | equation | compartment | EC | gene rule | PMID
rxn00417_c0: glutamine racemase | L-Glutamine <=> D-Glutamine | cytosol | 5.1.1.10, 5.1.1.1 | CP102279_1_1522 or CP102279_1_2165 | -
rxn00425_c0: serine racemase | L-Serine <=> D-Serine | cytosol | 5.1.1.10, 5.1.1.1 | CP102279_1_1522 or CP102279_1_2165 | -
rxn00472_c0: ornithine racemase | Ornithine <=> D-Ornithine | cytosol | 5.1.1.10, 5.1.1.1 | CP102279_1_1522 or CP102279_1_2165 | -
rxn00652_c0: 2-Amino-3-mercaptopropionic acid racemase | L-Cysteine <=> D-Cysteine | cytosol | 5.1.1.10, 5.1.1.1 | CP102279_1_1522 or CP102279_1_2165 | -
rxn05955_c0: amino-acid racemase | L-Amino acid <=> D-Amino acid | cytosol | 5.1.1.10, 5.1.1.1 | CP102279_1_1522 or CP102279_1_2165 | -